Xenobiotic tolerance in Pseudomonas putida KT2440
Subsystem of m9-EX_glc_e:7.44-controlContext_Model (extrevaro/e-merlin), a genome-scale metabolic model of Pseudomonas putida KT2440. It holds 6 reactions and 8 genes.
The model file names no subsystems; reactions are grouped by the subsystem or pathway that their identifiers have in BiGG, VMH, KEGG or MetaCyc, so a group may be only a fragment of its pathway.

1. TNT nitroreductase 4 Hydroxylamino 2 6 dinitrotoluene
   H+ + 2 NADPH + 2 4 6 Trinitrotoluene → 4 Hydroxylamino 2 6 dinitrotoluene + H2O + 2 NADP+  (cytosol)
   Genes: PP_0920 or PP_1254 or PP_1478 or PP_2486 or PP_2489 or PP_2490 or PP_3173

2. TNT nitroreductase 4 Hydroxylamino 2 6 dinitrotoluene
   H+ + 2 NADH + 2 4 6 Trinitrotoluene → 4 Hydroxylamino 2 6 dinitrotoluene + H2O + 2 NAD+  (cytosol)
   Genes: PP_2432 or PP_2486

3. TNT nitroreductase 2 Hydroxylamino 4 6 dinitrotoluene
   H+ + 2 NADPH + 2 4 6 Trinitrotoluene → 2 Hydroxylamino 4 6 dinitrotoluene + H2O + 2 NADP+  (cytosol)
   Genes: PP_0920 or PP_1254 or PP_1478 or PP_2486 or PP_2489 or PP_3173

4. TNT nitroreductase 2 Hydroxylamino 4 6 dinitrotoluene
   H+ + 2 NADH + 2 4 6 Trinitrotoluene → 2 Hydroxylamino 4 6 dinitrotoluene + H2O + 2 NAD+  (cytosol)
   Genes: PP_2486

5. TNT nitroreductase Meisenheimer monohydride complex forming
   H+ + NADPH + 2 2 4 6 Trinitrotoluene → NADP+ + 2 2 4 6 Trinitrotoluene Meisenheimer monohydride complex  (cytosol)
   Genes: PP_0920

6. TNT nitroreductase Meisenheimer dihydride complex forming
   H+ + NADPH + 2 2 4 6 Trinitrotoluene Meisenheimer monohydride complex → NADP+ + 2 2 4 6 trinitrotoluene Meisenheimer dihydride complex  (cytosol)
   Genes: PP_0920

Genes: PP_0920, PP_1254, PP_1478, PP_2486, PP_2489, PP_2490, PP_3173, PP_2432